bin_101 (hariszaf/microbetag): Transport, Inner Membrane
Organism: an organism or community that the file does not name
105 reactions and 51 genes.
The model file names no subsystems; reactions are grouped by the subsystem or pathway that their identifiers have in BiGG, VMH, KEGG or MetaCyc, so a group may be only a fragment of its pathway.

1. 1,2 diacylglycerol transport via flipping (periplasm to cytoplasm, n-C12:0) (12DGR120tipp)
   1,2-Diacyl-sn-glycerol (didodecanoyl, n-C12:0) [periplasm] -> 1,2-Diacyl-sn-glycerol (didodecanoyl, n-C12:0) [cytosol]

2. 1,2 diacylglycerol transport via flipping (periplasm to cytoplasm, n-C14:0) (12DGR140tipp)
   1,2-Diacyl-sn-glycerol (ditetradecanoyl, n-C14:0) [periplasm] -> 1,2-Diacyl-sn-glycerol (ditetradecanoyl, n-C14:0) [cytosol]

3. 1,2 diacylglycerol transport via flipping (periplasm to cytoplasm, n-C14:1) (12DGR141tipp)
   1,2-Diacyl-sn-glycerol (ditetradec-7-enoyl, n-C14:1) [periplasm] -> 1,2-Diacyl-sn-glycerol (ditetradec-7-enoyl, n-C14:1) [cytosol]

4. 1,2 diacylglycerol transport via flipping (periplasm to cytoplasm, n-C16:0) (12DGR160tipp)
   1,2-Diacyl-sn-glycerol (dihexadecanoyl, n-C16:0) [periplasm] -> 1,2-Diacyl-sn-glycerol (dihexadecanoyl, n-C16:0) [cytosol]

5. 1,2 diacylglycerol transport via flipping (periplasm to cytoplasm, n-C16:1) (12DGR161tipp)
   1,2-Diacyl-sn-glycerol (dihexadec-9-enoyl, n-C16:1) [periplasm] -> 1,2-Diacyl-sn-glycerol (dihexadec-9-enoyl, n-C16:1) [cytosol]

6. 1,2 diacylglycerol transport via flipping (periplasm to cytoplasm, n-C18:0) (12DGR180tipp)
   1,2-Diacyl-sn-glycerol (dioctadecanoyl, n-C18:0) [periplasm] -> 1,2-Diacyl-sn-glycerol (dioctadecanoyl, n-C18:0) [cytosol]

7. 1,2 diacylglycerol transport via flipping (periplasm to cytoplasm, n-C18:1) (12DGR181tipp)
   1,2-Diacyl-sn-glycerol (dioctadec-11-enoyl, n-C18:1) [periplasm] -> 1,2-Diacyl-sn-glycerol (dioctadec-11-enoyl, n-C18:1) [cytosol]

8. 2-Acyl-sn-glycero-3-phosphoethanolamine (n-C12:0) transporter via facilitated diffusion (periplasm) (2AGPE120tipp)
   2-Acyl-sn-glycero-3-phosphoethanolamine (n-C12:0) [periplasm] -> 2-Acyl-sn-glycero-3-phosphoethanolamine (n-C12:0) [cytosol]

9. 2-Acyl-sn-glycero-3-phosphoethanolamine (n-C14:1) transporter via facilitated diffusion (periplasm) (2AGPE141tipp)
   2-Acyl-sn-glycero-3-phosphoethanolamine (n-C14:1) [periplasm] -> 2-Acyl-sn-glycero-3-phosphoethanolamine (n-C14:1) [cytosol]

10. 2-Acyl-sn-glycero-3-phosphoethanolamine (n-C16:1) transporter via facilitated diffusion (periplasm) (2AGPE161tipp)
   2-Acyl-sn-glycero-3-phosphoethanolamine (n-C16:1) [periplasm] -> 2-Acyl-sn-glycero-3-phosphoethanolamine (n-C16:1) [cytosol]

11. 2-Acyl-sn-glycero-3-phosphoglycerol (n-C12:0) transporter via facilitated diffusion (periplasm) (2AGPG120tipp)
   2-Acyl-sn-glycero-3-phosphoglycerol (n-C12:0) [periplasm] -> 2-Acyl-sn-glycero-3-phosphoglycerol (n-C12:0) [cytosol]

12. 2-Acyl-sn-glycero-3-phosphoglycerol (n-C14:0) transporter via facilitated diffusion (periplasm) (2AGPG140tipp)
   2-Acyl-sn-glycero-3-phosphoglycerol (n-C14:0) [periplasm] -> 2-Acyl-sn-glycero-3-phosphoglycerol (n-C14:0) [cytosol]

13. 2-Acyl-sn-glycero-3-phosphoglycerol (n-C14:1) transporter via facilitated diffusion (periplasm) (2AGPG141tipp)
   2-Acyl-sn-glycero-3-phosphoglycerol (n-C14:1) [periplasm] -> 2-Acyl-sn-glycero-3-phosphoglycerol (n-C14:1) [cytosol]

14. 2-Acyl-sn-glycero-3-phosphoglycerol (n-C16:0) transporter via facilitated diffusion (periplasm) (2AGPG160tipp)
   2-Acyl-sn-glycero-3-phosphoglycerol (n-C16:0) [periplasm] -> 2-Acyl-sn-glycero-3-phosphoglycerol (n-C16:0) [cytosol]

15. 2-Acyl-sn-glycero-3-phosphoglycerol (n-C16:1) transporter via facilitated diffusion (periplasm) (2AGPG161tipp)
   2-Acyl-sn-glycero-3-phosphoglycerol (n-C16:1) [periplasm] -> 2-Acyl-sn-glycero-3-phosphoglycerol (n-C16:1) [cytosol]

16. 2-Acyl-sn-glycero-3-phosphoglycerol (n-C18:0) transporter via facilitated diffusion (periplasm) (2AGPG180tipp)
   2-Acyl-sn-glycero-3-phosphoglycerol (n-C18:0) [periplasm] -> 2-Acyl-sn-glycero-3-phosphoglycerol (n-C18:0) [cytosol]

17. 2-Acyl-sn-glycero-3-phosphoglycerol (n-C18:1) transporter via facilitated diffusion (periplasm) (2AGPG181tipp)
   2-Acyl-sn-glycero-3-phosphoglycerol (n-C18:1) [periplasm] -> 2-Acyl-sn-glycero-3-phosphoglycerol (n-C18:1) [cytosol]

18. 3OXOADPt LPAREN pp RPAREN (3OXOADPt_pp)
   3-Oxoadipate [periplasm] + H+ [periplasm] -> 3-Oxoadipate [cytosol] + H+ [cytosol]

19. Acetaldehyde reversible transport (periplasm) (ACALDtpp)
   Acetaldehyde [periplasm] <-> Acetaldehyde [cytosol]
   Genes: none (spontaneous)

20. Acetate reversible transport via proton symport (periplasm) (ACt2rpp)
   Acetate [periplasm] + H+ [periplasm] -> Acetate [cytosol] + H+ [cytosol]
   Genes: bin_101_peg_1546

21. D-alanyl-D-alanine (DalaDala) transport via ABC system (periplasm) (ALAALAabcpp)
   D-Alanyl-D-alanine [periplasm] + ATP [cytosol] + H2O [cytosol] -> ADP [cytosol] + D-Alanyl-D-alanine [cytosol] + H+ [cytosol] + Phosphate [cytosol]
   Genes: (bin_101_peg_806 and bin_101_peg_808) or (bin_101_peg_1211 and bin_101_peg_478 and bin_101_peg_512) or (bin_101_peg_1211 and bin_101_peg_512 and bin_101_peg_785) or (bin_101_peg_806 and bin_101_peg_807 and bin_101_peg_808) or (bin_101_peg_1013 and bin_101_peg_1441 and bin_101_peg_164 and bin_101_peg_763) or (bin_101_peg_1211 and bin_101_peg_1421 and bin_101_peg_1439 and bin_101_peg_164 and bin_101_peg_512) or (bin_101_peg_1211 and bin_101_peg_1421 and bin_101_peg_164 and bin_101_peg_1729 and bin_101_peg_512) or (bin_101_peg_1421 and bin_101_peg_1439 and bin_101_peg_1441 and bin_101_peg_164 and bin_101_peg_512)

22. Arginine/agmatine antiport (periplasm) (ARGAGMt7pp)
   Agmatine [cytosol] + L-Arginine [periplasm] <-> Agmatine [periplasm] + L-Arginine [cytosol]

23. L-arginine transport via ABC system (periplasm) (ARGabcpp), EC 3.6.3.21
   L-Arginine [periplasm] + ATP [cytosol] + H2O [cytosol] -> ADP [cytosol] + L-Arginine [cytosol] + H+ [cytosol] + Phosphate [cytosol]
   Genes: bin_101_peg_1698

24. L-aspartate transport via ABC system (periplasm) (ASPabcpp), EC 3.6.3.21
   L-Aspartate [periplasm] + ATP [cytosol] + H2O [cytosol] -> ADP [cytosol] + L-Aspartate [cytosol] + H+ [cytosol] + Phosphate [cytosol]
   Genes: bin_101_peg_1698

25. Bicarbonate transport via ABC system (periplasm) (BCT1_syn)
   ATP [cytosol] + H2O [cytosol] + Bicarbonate [periplasm] -> ADP [cytosol] + H+ [cytosol] + Bicarbonate [cytosol] + Phosphate [cytosol]
   Genes: bin_101_peg_1602

26. Calcium transport via ABC system (periplasm) (CA2abcpp), EC 3.6.3.8
   ATP [cytosol] + Calcium [periplasm] + H2O [cytosol] -> ADP [cytosol] + Calcium [cytosol] + H+ [cytosol] + Phosphate [cytosol]
   Genes: bin_101_peg_1925

27. L-Cysteinylglycine (Cys-Gly) transport via ABC system (periplasm) (CGLYabcpp)
   ATP [cytosol] + Cys Gly [periplasm] + H2O [cytosol] -> ADP [cytosol] + Cys Gly [cytosol] + H+ [cytosol] + Phosphate [cytosol]
   Genes: (bin_101_peg_1211 and bin_101_peg_478 and bin_101_peg_512) or (bin_101_peg_1211 and bin_101_peg_512 and bin_101_peg_785) or (bin_101_peg_1013 and bin_101_peg_1441 and bin_101_peg_164 and bin_101_peg_763) or (bin_101_peg_1211 and bin_101_peg_1421 and bin_101_peg_1439 and bin_101_peg_164 and bin_101_peg_512) or (bin_101_peg_1211 and bin_101_peg_1421 and bin_101_peg_164 and bin_101_peg_1729 and bin_101_peg_512) or (bin_101_peg_1421 and bin_101_peg_1439 and bin_101_peg_1441 and bin_101_peg_164 and bin_101_peg_512)

28. Chloramphenicol transport via diffusion  periplasm to cytosol (CMt2ppi)
   Chloramphenicol [periplasm] -> Chloramphenicol [cytosol]

29. CO2 transporter via diffusion (periplasm) (CO2tpp)
   CO2 [periplasm] <-> CO2 [cytosol]
   Genes: none (spontaneous)

30. L-cysteine uptake via ABC system (periplasm) (CYSabcpp), EC 3.6.3.21
   ATP [cytosol] + L-Cysteine [periplasm] + H2O [cytosol] -> ADP [cytosol] + L-Cysteine [cytosol] + H+ [cytosol] + Phosphate [cytosol]
   Genes: bin_101_peg_1697

31. Co transport via diffusion (periplasm to cytosol) (Cotpp)
   Carbon monoxide [periplasm] <-> Carbon monoxide [cytosol]
   Genes: none (spontaneous)

32. D-alanine transport via ABC peptide transporter (DALAabcpp)
   D-Alanine [periplasm] + ATP [cytosol] + H2O [cytosol] -> ADP [cytosol] + D-Alanine [cytosol] + H+ [cytosol] + Phosphate [cytosol]
   Genes: bin_101_peg_816

33. M-diaminopimelic acid ABC transport (periplasm) (DAPabcpp)
   Meso-2,6-Diaminoheptanedioate [periplasm] + ATP [cytosol] + H2O [cytosol] -> Meso-2,6-Diaminoheptanedioate [cytosol] + ADP [cytosol] + H+ [cytosol] + Phosphate [cytosol]

34. Ethanol reversible transport via diffusion (periplasm) (ETOHtrpp)
   Ethanol [periplasm] <-> Ethanol [cytosol]
   Genes: none (spontaneous)

35. Iron (II) transport via ABC system (GTP) (periplasm) (FE2Gabcpp)
   Fe2+ [periplasm] + GTP [cytosol] + H2O [cytosol] -> Fe2+ [cytosol] + GDP [cytosol] + H+ [cytosol] + Phosphate [cytosol]
   Genes: bin_101_peg_1358

36. Iron (III) transport via ABC system (GTP) (periplasm) (FE3Gabcpp)
   Iron (Fe3+) [periplasm] + GTP [cytosol] + H2O [cytosol] -> Iron (Fe3+) [cytosol] + GDP [cytosol] + H+ [cytosol] + Phosphate [cytosol]
   Genes: bin_101_peg_1358

37. D-fructose transport via PEP:Pyr PTS (periplasm) (FRUptspp)
   D-Fructose [periplasm] + Phosphoenolpyruvate [cytosol] -> D-Fructose 1-phosphate [cytosol] + Pyruvate [cytosol]

38. D-galactose transport via ABC system (periplasm) (GALabcpp), EC 3.6.3.17
   ATP [cytosol] + D-Galactose [periplasm] + H2O [cytosol] -> ADP [cytosol] + D-Galactose [cytosol] + H+ [cytosol] + Phosphate [cytosol]
   Genes: bin_101_peg_1405

39. D-glucose transport via ABC system (periplasm) (GLCabcpp), EC 3.6.3.17
   ATP [cytosol] + D-Glucose [periplasm] + H2O [cytosol] -> ADP [cytosol] + D-Glucose [cytosol] + H+ [cytosol] + Phosphate [cytosol]
   Genes: bin_101_peg_1405 or bin_101_peg_905

40. Glutarate reversible transport via symport  periplasm (GLUTARt2rpp)
   Glutarate [periplasm] + H+ [periplasm] -> Glutarate [cytosol] + H+ [cytosol]

41. L-glutamate transport via ABC system (periplasm) (GLUabcpp), EC 3.6.3.21
   ATP [cytosol] + L-Glutamate [periplasm] + H2O [cytosol] -> ADP [cytosol] + L-Glutamate [cytosol] + H+ [cytosol] + Phosphate [cytosol]
   Genes: bin_101_peg_1698

42. Glycine betaine transport via proton antiport (periplasm) (GLYBt3pp)
   Glycine betaine [cytosol] + H+ [periplasm] -> Glycine betaine [periplasm] + H+ [cytosol]

43. Glycolate transport via proton symport, reversible (periplasm) (GLYCLTt2rpp)
   Glycolate [periplasm] + H+ [periplasm] -> Glycolate [cytosol] + H+ [cytosol]
   Genes: bin_101_peg_1466

44. Glycerol transport via channel (periplasm) (GLYCtpp)
   Glycerol [cytosol] <-> Glycerol [periplasm]
   Genes: none (spontaneous)

45. Glycine transport via facillitated diffusion (GLYtpp)
   Glycine [cytosol] <-> Glycine [periplasm]

46. Reduced glutathione via ABC system (periplasm) (GTHRDabcpp)
   ATP [cytosol] + Reduced glutathione [periplasm] + H2O [cytosol] -> ADP [cytosol] + Reduced glutathione [cytosol] + H+ [cytosol] + Phosphate [cytosol]
   Genes: (bin_101_peg_1169 and bin_101_peg_1211 and bin_101_peg_1212) or (bin_101_peg_1169 and bin_101_peg_1212 and bin_101_peg_1420) or (bin_101_peg_1169 and bin_101_peg_1212 and bin_101_peg_1441)

47. Hydrogen transport diffusion (periplasm) (H2tpp)
   Hydrogen [periplasm] <-> Hydrogen [cytosol]
   Genes: (bin_101_peg_1070 and bin_101_peg_1071 and bin_101_peg_1072) (can also be spontaneous)

48. Mercury  Hg2  transport via diffusion  periplasm to cytoplasm (HG2tppi)
   Mercury charged 2 [periplasm] -> Mercury charged 2 [cytosol]

49. L-histidine transport via ABC system (periplasm) (HISabcpp), EC 3.6.3.21
   ATP [cytosol] + H2O [cytosol] + L-Histidine [periplasm] -> ADP [cytosol] + H+ [cytosol] + L-Histidine [cytosol] + Phosphate [cytosol]
   Genes: bin_101_peg_1698 or bin_101_peg_815

50. L-isoleucine transport via ABC system (periplasm) (ILEabcpp)
   ATP [cytosol] + H2O [cytosol] + L-Isoleucine [periplasm] -> ADP [cytosol] + H+ [cytosol] + L-Isoleucine [cytosol] + Phosphate [cytosol]
   Genes: bin_101_peg_1698 or bin_101_peg_815 or bin_101_peg_816 or bin_101_peg_817 or (bin_101_peg_815 and bin_101_peg_817) or (bin_101_peg_814 and bin_101_peg_815 and bin_101_peg_816) or (bin_101_peg_814 and bin_101_peg_815 and bin_101_peg_817)

51. Lactose transport via proton aniport (periplasm) (LCTSt3ipp)
   H+ [periplasm] + Lactose [cytosol] -> H+ [cytosol] + Lactose [periplasm]

52. L-leucine transport via ABC system (periplasm) (LEUabcpp)
   ATP [cytosol] + H2O [cytosol] + L-Leucine [periplasm] -> ADP [cytosol] + H+ [cytosol] + L-Leucine [cytosol] + Phosphate [cytosol]
   Genes: bin_101_peg_1698 or bin_101_peg_815 or bin_101_peg_816 or bin_101_peg_817 or (bin_101_peg_815 and bin_101_peg_817) or (bin_101_peg_814 and bin_101_peg_815 and bin_101_peg_816) or (bin_101_peg_814 and bin_101_peg_815 and bin_101_peg_817)

53. L-lysine transport out via proton antiport (cytoplasm to periplasm) (LYSt3pp)
   H+ [periplasm] + L-Lysine [cytosol] -> H+ [cytosol] + L-Lysine [periplasm]
   Genes: bin_101_peg_1607

54. Melibiose transport in via symport (periplasm) (MELIBt2pp)
   H+ [periplasm] + Melibiose [periplasm] -> H+ [cytosol] + Melibiose [cytosol]
   Genes: bin_101_peg_1257

55. Methanol reversible transport via diffusion (periplasm) (MEOHtrpp)
   Methanol [periplasm] <-> Methanol [cytosol]
   Genes: none (spontaneous)

56. L-methionine transport via ABC system (periplasm) (METabcpp)
   ATP [cytosol] + H2O [cytosol] + L-Methionine [periplasm] -> ADP [cytosol] + H+ [cytosol] + L-Methionine [cytosol] + Phosphate [cytosol]
   Genes: bin_101_peg_1698

57. Magnesium transport in via proton symport (periplasm) (MGt2pp)
   H+ [periplasm] + Magnesium [periplasm] -> H+ [cytosol] + Magnesium [cytosol]
   Genes: bin_101_peg_286

58. Nitrate transport via ABC system (periplasm) (NO3abcpp), EC 3.6.3.26
   ATP [cytosol] + H2O [cytosol] + Nitrate [periplasm] -> ADP [cytosol] + H+ [cytosol] + Nitrate [cytosol] + Phosphate [cytosol]
   Genes: bin_101_peg_1602 or (bin_101_peg_1602 and bin_101_peg_1604)

59. Phosphatidate transport via ABC system (n-C12:0, periplasm) (PA120abcpp)
   ATP [cytosol] + H2O [cytosol] + 1,2-didodecanoyl-sn-glycerol 3-phosphate [cytosol] -> ADP [cytosol] + H+ [cytosol] + 1,2-didodecanoyl-sn-glycerol 3-phosphate [periplasm] + Phosphate [cytosol]
   Genes: bin_101_peg_379

60. Phosphatidate transport via ABC system (n-C14:0, periplasm) (PA140abcpp)
   ATP [cytosol] + H2O [cytosol] + 1,2-ditetradecanoyl-sn-glycerol 3-phosphate [cytosol] -> ADP [cytosol] + H+ [cytosol] + 1,2-ditetradecanoyl-sn-glycerol 3-phosphate [periplasm] + Phosphate [cytosol]
   Genes: bin_101_peg_379

61. Phosphatidate transport via ABC system (n-C14:1, periplasm) (PA141abcpp)
   ATP [cytosol] + H2O [cytosol] + 1,2-ditetradec-7-enoyl-sn-glycerol 3-phosphate [cytosol] -> ADP [cytosol] + H+ [cytosol] + 1,2-ditetradec-7-enoyl-sn-glycerol 3-phosphate [periplasm] + Phosphate [cytosol]
   Genes: bin_101_peg_379

62. Phosphatidate transport via ABC system (n-C16:0, periplasm) (PA160abcpp)
   ATP [cytosol] + H2O [cytosol] + 1,2-dihexadecanoyl-sn-glycerol 3-phosphate [cytosol] -> ADP [cytosol] + H+ [cytosol] + 1,2-dihexadecanoyl-sn-glycerol 3-phosphate [periplasm] + Phosphate [cytosol]
   Genes: bin_101_peg_379

63. Phosphatidate transport via ABC system (n-C16:1, periplasm) (PA161abcpp)
   ATP [cytosol] + H2O [cytosol] + 1,2-dihexadec-9-enoyl-sn-glycerol 3-phosphate [cytosol] -> ADP [cytosol] + H+ [cytosol] + 1,2-dihexadec-9-enoyl-sn-glycerol 3-phosphate [periplasm] + Phosphate [cytosol]
   Genes: bin_101_peg_379

64. Phosphatidate transport via ABC system (n-C18:0, periplasm) (PA180abcpp)
   ATP [cytosol] + H2O [cytosol] + 1,2-dioctadecanoyl-sn-glycerol 3-phosphate [cytosol] -> ADP [cytosol] + H+ [cytosol] + 1,2-dioctadecanoyl-sn-glycerol 3-phosphate [periplasm] + Phosphate [cytosol]
   Genes: bin_101_peg_379

65. Phosphatidate transport via ABC system (n-C18:1, periplasm) (PA181abcpp)
   ATP [cytosol] + H2O [cytosol] + 1,2-dioctadec-11-enoyl-sn-glycerol 3-phosphate [cytosol] -> ADP [cytosol] + H+ [cytosol] + 1,2-dioctadec-11-enoyl-sn-glycerol 3-phosphate [periplasm] + Phosphate [cytosol]
   Genes: bin_101_peg_379

66. Phosphatidylethanolamine transport via ABC system (n-C12:0, periplasm) (PE120abcpp)
   ATP [cytosol] + H2O [cytosol] + Phosphatidylethanolamine (didodecanoyl, n-C12:0) [cytosol] -> ADP [cytosol] + H+ [cytosol] + Phosphatidylethanolamine (didodecanoyl, n-C12:0) [periplasm] + Phosphate [cytosol]
   Genes: bin_101_peg_379

67. Phosphatidylethanolamine transport via ABC system (n-C14:1, periplasm) (PE141abcpp)
   ATP [cytosol] + H2O [cytosol] + Phosphatidylethanolamine (ditetradec-7-enoyl, n-C14:1) [cytosol] -> ADP [cytosol] + H+ [cytosol] + Phosphatidylethanolamine (ditetradec-7-enoyl, n-C14:1) [periplasm] + Phosphate [cytosol]
   Genes: bin_101_peg_379

68. Phosphatidylethanolamine transport via ABC system (n-C16:1, periplasm) (PE161abcpp)
   ATP [cytosol] + H2O [cytosol] + Phosphatidylethanolamine (dihexadec-9enoyl, n-C16:1) [cytosol] -> ADP [cytosol] + H+ [cytosol] + Phosphatidylethanolamine (dihexadec-9enoyl, n-C16:1) [periplasm] + Phosphate [cytosol]
   Genes: bin_101_peg_379

69. Phosphatidylglycerol transport via ABC system (n-C12:0, periplasm) (PG120abcpp)
   ATP [cytosol] + H2O [cytosol] + Phosphatidylglycerol (didodecanoyl, n-C12:0) [cytosol] -> ADP [cytosol] + H+ [cytosol] + Phosphatidylglycerol (didodecanoyl, n-C12:0) [periplasm] + Phosphate [cytosol]
   Genes: bin_101_peg_379

70. Phosphatidylglycerol transport via ABC system (n-C14:0, periplasm) (PG140abcpp)
   ATP [cytosol] + H2O [cytosol] + Phosphatidylglycerol (ditetradecanoyl, n-C14:0) [cytosol] -> ADP [cytosol] + H+ [cytosol] + Phosphatidylglycerol (ditetradecanoyl, n-C14:0) [periplasm] + Phosphate [cytosol]
   Genes: bin_101_peg_379

71. Phosphatidylglycerol transport via ABC system (n-C14:1, periplasm) (PG141abcpp)
   ATP [cytosol] + H2O [cytosol] + Phosphatidylglycerol (ditetradec-7-enoyl, n-C14:1) [cytosol] -> ADP [cytosol] + H+ [cytosol] + Phosphatidylglycerol (ditetradec-7-enoyl, n-C14:1) [periplasm] + Phosphate [cytosol]
   Genes: bin_101_peg_379

72. Phosphatidylglycerol transport via ABC system (n-C16:0, periplasm) (PG160abcpp)
   ATP [cytosol] + H2O [cytosol] + Phosphatidylglycerol (dihexadecanoyl, n-C16:0) [cytosol] -> ADP [cytosol] + H+ [cytosol] + Phosphatidylglycerol (dihexadecanoyl, n-C16:0) [periplasm] + Phosphate [cytosol]
   Genes: bin_101_peg_379

73. Phosphatidylglycerol transport via ABC system (n-C16:1, periplasm) (PG161abcpp)
   ATP [cytosol] + H2O [cytosol] + Phosphatidylglycerol (dihexadec-9-enoyl, n-C16:1) [cytosol] -> ADP [cytosol] + H+ [cytosol] + Phosphatidylglycerol (dihexadec-9-enoyl, n-C16:1) [periplasm] + Phosphate [cytosol]
   Genes: bin_101_peg_379

74. Phosphatidylglycerol transport via ABC system (n-C18:0, periplasm) (PG180abcpp)
   ATP [cytosol] + H2O [cytosol] + Phosphatidylglycerol (dioctadecanoyl, n-C18:0) [cytosol] -> ADP [cytosol] + H+ [cytosol] + Phosphatidylglycerol (dioctadecanoyl, n-C18:0) [periplasm] + Phosphate [cytosol]
   Genes: bin_101_peg_379

75. Phosphatidylglycerol transport via ABC system (n-C18:1, periplasm) (PG181abcpp)
   ATP [cytosol] + H2O [cytosol] + Phosphatidylglycerol (dioctadec-11-enoyl, n-C18:1) [cytosol] -> ADP [cytosol] + H+ [cytosol] + Phosphatidylglycerol (dioctadec-11-enoyl, n-C18:1) [periplasm] + Phosphate [cytosol]
   Genes: bin_101_peg_379

76. Phosphatidylglycerophosphate transport via ABC system (n-C12:0, periplasm) (PGP120abcpp)
   ATP [cytosol] + H2O [cytosol] + Phosphatidylglycerophosphate (didodecanoyl, n-C12:0) [cytosol] -> ADP [cytosol] + H+ [cytosol] + Phosphatidylglycerophosphate (didodecanoyl, n-C12:0) [periplasm] + Phosphate [cytosol]
   Genes: bin_101_peg_379

77. Phosphatidylglycerophosphate transport via ABC system (n-C14:0, periplasm) (PGP140abcpp)
   ATP [cytosol] + H2O [cytosol] + Phosphatidylglycerophosphate (ditetradecanoyl, n-C14:0) [cytosol] -> ADP [cytosol] + H+ [cytosol] + Phosphatidylglycerophosphate (ditetradecanoyl, n-C14:0) [periplasm] + Phosphate [cytosol]
   Genes: bin_101_peg_379

78. Phosphatidylglycerophosphate transport via ABC system (n-C14:1, periplasm) (PGP141abcpp)
   ATP [cytosol] + H2O [cytosol] + Phosphatidylglycerophosphate (ditetradec-7-enoyl, n-C14:1) [cytosol] -> ADP [cytosol] + H+ [cytosol] + Phosphatidylglycerophosphate (ditetradec-7-enoyl, n-C14:1) [periplasm] + Phosphate [cytosol]
   Genes: bin_101_peg_379

79. Phosphatidylglycerophosphate transport via ABC system (n-C16:0, periplasm) (PGP160abcpp)
   ATP [cytosol] + H2O [cytosol] + Phosphatidylglycerophosphate (dihexadecanoyl, n-C16:0) [cytosol] -> ADP [cytosol] + H+ [cytosol] + Phosphatidylglycerophosphate (dihexadecanoyl, n-C16:0) [periplasm] + Phosphate [cytosol]
   Genes: bin_101_peg_379

80. Phosphatidylglycerophosphate transport via ABC system (n-C16:1, periplasm) (PGP161abcpp)
   ATP [cytosol] + H2O [cytosol] + Phosphatidylglycerophosphate (dihexadec-9-enoyl, n-C16:1) [cytosol] -> ADP [cytosol] + H+ [cytosol] + Phosphatidylglycerophosphate (dihexadec-9-enoyl, n-C16:1) [periplasm] + Phosphate [cytosol]
   Genes: bin_101_peg_379

81. Phosphatidylglycerophosphate transport via ABC system (n-C18:0, periplasm) (PGP180abcpp)
   ATP [cytosol] + H2O [cytosol] + Phosphatidylglycerophosphate (dioctadecanoyl, n-C18:0) [cytosol] -> ADP [cytosol] + H+ [cytosol] + Phosphatidylglycerophosphate (dioctadecanoyl, n-C18:0) [periplasm] + Phosphate [cytosol]
   Genes: bin_101_peg_379

82. Phosphatidylglycerophosphate transport via ABC system (n-C18:1, periplasm) (PGP181abcpp)
   ATP [cytosol] + H2O [cytosol] + Phosphatidylglycerophosphate (dioctadec-11-enoyl, n-C18:1) [cytosol] -> ADP [cytosol] + H+ [cytosol] + Phosphatidylglycerophosphate (dioctadec-11-enoyl, n-C18:1) [periplasm] + Phosphate [cytosol]
   Genes: bin_101_peg_379

83. Pantothenate sodium symporter (periplasm) (PNTOt4pp)
   Sodium [periplasm] + (R)-Pantothenate [periplasm] -> Sodium [cytosol] + (R)-Pantothenate [cytosol]
   Genes: bin_101_peg_131

84. L-proline transport via ABC system (periplasm) (PROabcpp)
   ATP [cytosol] + H2O [cytosol] + L-Proline [periplasm] -> ADP [cytosol] + H+ [cytosol] + Phosphate [cytosol] + L-Proline [cytosol]
   Genes: bin_101_peg_1698 or bin_101_peg_815

85. Putrescine transport via ABC system (periplasm) (PTRCabcpp), EC 3.6.3.31
   ATP [cytosol] + H2O [cytosol] + Putrescine [periplasm] -> ADP [cytosol] + H+ [cytosol] + Phosphate [cytosol] + Putrescine [cytosol]
   Genes: bin_101_peg_2009 or (bin_101_peg_1479 and bin_101_peg_1481) or (bin_101_peg_1480 and bin_101_peg_1481) or (bin_101_peg_1481 and bin_101_peg_1745) or (bin_101_peg_1478 and bin_101_peg_1481 and bin_101_peg_1745) or (bin_101_peg_1480 and bin_101_peg_1481 and bin_101_peg_1745) or (bin_101_peg_1745 and bin_101_peg_2008 and bin_101_peg_2009)

86. R 3 Hydroxy acid transport diffusion C100   periplasm (RHA100tpp)
   3 hydroxydecanoic acid [periplasm] <-> 3 hydroxydecanoic acid [cytosol]

87. R 3 Hydroxy acid transport diffusion C101   periplasm (RHA101tpp)
   3 Hydroxy 4Z decenic acid [periplasm] <-> 3 Hydroxy 4Z decenic acid [cytosol]

88. D-ribose transport via ABC system (periplasm) (RIBabcpp), EC 3.6.3.17
   ATP [cytosol] + H2O [cytosol] + D-Ribose [periplasm] -> ADP [cytosol] + H+ [cytosol] + Phosphate [cytosol] + D-Ribose [cytosol]
   Genes: bin_101_peg_1393 or bin_101_peg_1405

89. Salmochelin S4 transport via ABC system periplasm (SALCHS4abcpp)
   ATP [cytosol] + H2O [cytosol] + Salmochelin-S4 [cytosol] -> ADP [cytosol] + H+ [cytosol] + Phosphate [cytosol] + Salmochelin-S4 [periplasm]

90. L-serine export via facilitated transport (SERtpp)
   L-Serine [cytosol] -> L-Serine [periplasm]

91. Succinate transport via diffusion in (periplasm) (SUCCt1pp)
   Succinate [periplasm] <-> Succinate [cytosol]

92. Succinate transport via proton symport (2 H) (periplasm) (SUCCt2_2pp)
   2 H+ [periplasm] + Succinate [periplasm] -> 2 H+ [cytosol] + Succinate [cytosol]
   Genes: bin_101_peg_1546

93. Thiamine transport via ABC system (periplasm) (THMabcpp)
   ATP [cytosol] + H2O [cytosol] + Thiamin [periplasm] -> ADP [cytosol] + H+ [cytosol] + Phosphate [cytosol] + Thiamin [cytosol]
   Genes: bin_101_peg_1449 and bin_101_peg_1450

94. L-threonine transport via ABC system (periplasm) (THRabcpp)
   ATP [cytosol] + H2O [cytosol] + L-Threonine [periplasm] -> ADP [cytosol] + H+ [cytosol] + Phosphate [cytosol] + L-Threonine [cytosol]
   Genes: bin_101_peg_815 or bin_101_peg_817 or (bin_101_peg_815 and bin_101_peg_817) or (bin_101_peg_814 and bin_101_peg_815 and bin_101_peg_817)

95. Urea transport via facilitate diffusion (periplasm) (UREAtpp)
   Urea [periplasm] <-> Urea [cytosol]

96. L-valine transport via ABC system (periplasm) (VALabcpp)
   ATP [cytosol] + H2O [cytosol] + L-Valine [periplasm] -> ADP [cytosol] + H+ [cytosol] + Phosphate [cytosol] + L-Valine [cytosol]
   Genes: bin_101_peg_1698 or bin_101_peg_815 or bin_101_peg_816 or bin_101_peg_817 or (bin_101_peg_815 and bin_101_peg_817) or (bin_101_peg_814 and bin_101_peg_815 and bin_101_peg_816) or (bin_101_peg_814 and bin_101_peg_815 and bin_101_peg_817)

97. D-xylose transport via ABC system (periplasm) (XYLabcpp)
   ATP [cytosol] + H2O [cytosol] + D-Xylose [periplasm] -> ADP [cytosol] + H+ [cytosol] + Phosphate [cytosol] + D-Xylose [cytosol]
   Genes: bin_101_peg_1393

98. L-alanine transport via ABC system (periplasm) (ALAabcpp)
   L-Alanine [periplasm] + ATP [cytosol] + H2O [cytosol] -> ADP [cytosol] + L-Alanine [cytosol] + H+ [cytosol] + Phosphate [cytosol]
   Genes: bin_101_peg_815 or bin_101_peg_817 or (bin_101_peg_814 and bin_101_peg_815 and bin_101_peg_817)

99. L-alanine export via facilited diffusion (ALAtpp)
   L-Alanine [cytosol] -> L-Alanine [periplasm]

100. L-arabinose transport via ABC system (periplasm) (ARBabcpp), EC 3.6.3.17
   L-Arabinose [periplasm] + ATP [cytosol] + H2O [cytosol] -> ADP [cytosol] + L-Arabinose [cytosol] + H+ [cytosol] + Phosphate [cytosol]
   Genes: bin_101_peg_1405

101. L-arabinose transport via proton antiport (periplasm) (ARBt3ipp)
   L-Arabinose [cytosol] + H+ [periplasm] -> L-Arabinose [periplasm] + H+ [cytosol]

102. Protoheme transport via ABC system  periplasm to cytosol (PHEME2abcpp)
   ATP [cytosol] + H2O [cytosol] + Protoheme [periplasm] -> ADP [cytosol] + H+ [cytosol] + Protoheme [cytosol] + Phosphate [cytosol]
   Genes: bin_101_peg_66 and bin_101_peg_67

103. Protoheme transport via ABC system (periplasm) (PHEMEabcpp), EC 3.6.3.41
   ATP [cytosol] + H2O [cytosol] + Protoheme [cytosol] -> ADP [cytosol] + H+ [cytosol] + Protoheme [periplasm] + Phosphate [cytosol]

104. Spermidine transport via ABC system (periplasm) (SPMDabcpp), EC 3.6.3.31
   ATP [cytosol] + H2O [cytosol] + Spermidine [periplasm] -> ADP [cytosol] + H+ [cytosol] + Phosphate [cytosol] + Spermidine [cytosol]
   Genes: bin_101_peg_2009 or (bin_101_peg_1480 and bin_101_peg_1481) or (bin_101_peg_1480 and bin_101_peg_1481 and bin_101_peg_1745) or (bin_101_peg_1745 and bin_101_peg_2008 and bin_101_peg_2009)

105. Spermidine transport out via proton antiport (periplasm) (SPMDt3pp)
   H+ [periplasm] + Spermidine [cytosol] -> H+ [cytosol] + Spermidine [periplasm]